Pathway: Lipopolysaccharide biosynthesis - Aggregatibacter actinomycetemcomitans ANH9381
KEGG pathway aao00540
Organism: Aggregatibacter actinomycetemcomitans ANH9381 (Prokaryotes > Bacteria > other Gammaproteobacteria > Aggregatibacter)
Derived from the reference map by orthology, which does not show that the pathway is active here.
Only part of this genome's gene assignments is listed here.
Class: Metabolism > Glycan biosynthesis and metabolism

KDO2-lipid A biosynthesis, Raetz pathway, LpxL-LpxM type (module M00060, complete in this genome)
(1) UDP-N-acetyl-alpha-D-glucosamine => UDP-3-O-(3-hydroxytetradecanoyl)-N-acetylglucosamine. (3R)-3-Hydroxytetradecanoyl-[acyl-carrier protein] + UDP-N-acetyl-alpha-D-glucosamine <=> Acyl-carrier protein + UDP-3-O-(3-hydroxytetradecanoyl)-N-acetylglucosamine (R04567, EC 2.3.1.129). Catalysed by UDP-N-acetylglucosamine acyltransferase: ANH9381_0579.
(2) UDP-3-O-(3-hydroxytetradecanoyl)-N-acetylglucosamine => UDP-3-O-(3-hydroxytetradecanoyl)-D-glucosamine. UDP-3-O-(3-hydroxytetradecanoyl)-N-acetylglucosamine + H2O <=> UDP-3-O-(3-hydroxytetradecanoyl)-D-glucosamine + Acetate (R04587, EC 3.5.1.108). Catalysed by UDP-3-O-[3-hydroxymyristoyl] N-acetylglucosamine deacetylase: ANH9381_1118.
(3) UDP-3-O-(3-hydroxytetradecanoyl)-D-glucosamine => UDP-2,3-bis(3-hydroxytetradecanoyl)glucosamine. UDP-3-O-(3-hydroxytetradecanoyl)-D-glucosamine + (3R)-3-Hydroxytetradecanoyl-[acyl-carrier protein] <=> UDP-2,3-bis(3-hydroxytetradecanoyl)glucosamine + Acyl-carrier protein (R04550, EC 2.3.1.191). Catalysed by UDP-3-O-[3-hydroxymyristoyl] glucosamine N-acyltransferase: ANH9381_0577.
(4) UDP-2,3-bis(3-hydroxytetradecanoyl)glucosamine => Lipid X. UDP-2,3-bis(3-hydroxytetradecanoyl)glucosamine + H2O <=> UMP + Lipid X (R04549, EC 3.6.1.54). Catalysed by UDP-2,3-diacylglucosamine hydrolase: ANH9381_0128.
(5) UDP-2,3-bis(3-hydroxytetradecanoyl)glucosamine + Lipid X => Lipid A disaccharide. UDP-2,3-bis(3-hydroxytetradecanoyl)glucosamine + Lipid X <=> UDP + Lipid A disaccharide (R04606, EC 2.4.1.182). Catalysed by lipid-A-disaccharide synthase: ANH9381_0580.
(6) Lipid A disaccharide => 2,3,2'3'-Tetrakis(3-hydroxytetradecanoyl)-D-glucosaminyl-1,6-beta-D-glucosamine 1,4'-bisphosphate. ATP + Lipid A disaccharide <=> ADP + 2,3,2'3'-Tetrakis(3-hydroxytetradecanoyl)-D-glucosaminyl-1,6-beta-D-glucosamine 1,4'-bisphosphate (R04657, EC 2.7.1.130). Catalysed by tetraacyldisaccharide 4'-kinase: ANH9381_1560.
(7) 2,3,2'3'-Tetrakis(3-hydroxytetradecanoyl)-D-glucosaminyl-1,6-beta-D-glucosamine 1,4'-bisphosphate => 3-Deoxy-D-manno-octulosonyl-lipid IV(A). 2,3,2'3'-Tetrakis(3-hydroxytetradecanoyl)-D-glucosaminyl-1,6-beta-D-glucosamine 1,4'-bisphosphate + CMP-3-deoxy-D-manno-octulosonate <=> 3-Deoxy-D-manno-octulosonyl-lipid IV(A) + CMP (R04658, EC 2.4.99.12). Catalysed by 3-deoxy-D-manno-octulosonic-acid transferase: ANH9381_0699.
(8) 3-Deoxy-D-manno-octulosonyl-lipid IV(A) => KDO2-lipid IVA. 3-Deoxy-D-manno-octulosonyl-lipid IV(A) + CMP-3-deoxy-D-manno-octulosonate <=> KDO2-lipid IVA + CMP (R05074, EC 2.4.99.13). Catalysed by 3-deoxy-D-manno-octulosonic-acid transferase: ANH9381_0699.
(9) KDO2-lipid IVA => Lauroyl-KDO2-lipid IV(A). Dodecanoyl-[acyl-carrier protein] + KDO2-lipid IVA <=> Lauroyl-KDO2-lipid IV(A) + Acyl-carrier protein (R05146, EC 2.3.1.241). Catalysed by Kdo2-lipid IVA lauroyltransferase/acyltransferase: ANH9381_2041.
(10) Lauroyl-KDO2-lipid IV(A) => KDO2-lipid A. Tetradecanoyl-[acp] + Lauroyl-KDO2-lipid IV(A) <=> KDO2-lipid A + Acyl-carrier protein (R05075, EC 2.3.1.243). Catalysed by lauroyl-Kdo2-lipid IVA myristoyltransferase: ANH9381_1981.

Further reactions
3-Deoxy-D-manno-octulosonyl-lipid IV(A) => 4-O-Phospho-alpha-Kdo-(2->6)-lipid IVA. 3-Deoxy-D-manno-octulosonyl-lipid IV(A) + ATP <=> 4-O-Phospho-alpha-Kdo-(2->6)-lipid IVA + ADP (R09767, EC 2.7.1.166). Catalysed by 3-deoxy-D-manno-octulosonic acid kinase: ANH9381_0701.
(9Z)-Hexadec-9-enoyl-KDO2-lipid IV(A) => Palmitoleoyl-myristoyl-KDO2-lipid A. Tetradecanoyl-[acp] + (9Z)-Hexadec-9-enoyl-KDO2-lipid IV(A) <=> Palmitoleoyl-myristoyl-KDO2-lipid A + Acyl-carrier protein (R12197, EC 2.3.1.243). Catalysed by lauroyl-Kdo2-lipid IVA myristoyltransferase: ANH9381_1981.
Octadecanoyl-[acyl-carrier protein] + H. pylori KDO2-lipid IVA <=> Stearoyl-KDO2-lipid IVA + Acyl-carrier protein (R12193, EC 2.3.1.-). Catalysed by Kdo2-lipid IVA lauroyltransferase/acyltransferase: ANH9381_2041.
3-Deoxy-D-manno-octulosonyl-lipid IV(A) + CMP-3-deoxy-D-manno-octulosonate <=> Di[3-deoxy-D-manno-octulosonyl]-lipid IV(A) + CMP (R06285, EC 2.4.99.13). Catalysed by 3-deoxy-D-manno-octulosonic-acid transferase: ANH9381_0699.

Other genes on the map
ANH9381_0532: lipopolysaccharide heptosyltransferase II [K02843; EC 2.4.99.24]
ANH9381_0679: RfaL protein [K02847; EC 2.4.99.26]

Modules complete in this genome
KDO2-lipid A biosynthesis, Raetz pathway, LpxL-LpxM type (M00060)
